Phenylalanine, tyrosine and tryptophan biosynthesis in an organism or community that the file does not name
Subsystem of CS_La_W_Cu_mxalafor_bd_faeii_unbd (mkulyashov/20ZR_CS_GSM_model_mSystems), a genome-scale metabolic model of an organism or community that the file does not name. It holds 6 reactions and 5 genes.
The model file names no subsystems; reactions are grouped by the subsystem or pathway that their identifiers have in BiGG, VMH, KEGG or MetaCyc, so a group may be only a fragment of its pathway.

1. phospho-2-dehydro-3-deoxyheptonate aldolase (DPHS), EC 2.5.1.54
   H2O + D-erythrose 4-phosphate + phosphoenolpyruvate => phosphate + 3-deoxy-D-arabino-heptulosonate-7-phosphate  (cytosol)
   Genes: MEALZ_0160

2. 3-dehydroquinate dehydratase (DQDH), EC 4.2.1.10
   3-dehydroquinate => H2O + 3-dehydroshikimate  (cytosol)
   Genes: MEALZ_2296

3. shikimate dehydrogenase (SKDH), EC 1.1.1.25, 1.1.1.282
   H+ + NADPH + 3-dehydroshikimate => NADP+ + shikimate  (cytosol)
   Genes: MEALZ_3465

4. shikimate kinase (SKK), EC 2.7.1.71
   ATP + shikimate => H+ + ADP + shikimate-3-phosphate  (cytosol)

5. chorismate mutase (CHRM), EC 5.4.99.5
   chorismate => prephenate  (cytosol)
   Genes: MEALZ_2498

6. phosphoribosylanthranilate isomerase (PRAI), EC 5.3.1.24
   N-(5'-phosphoribosyl)-anthranilate => 1-(o-carboxyphenylamino)-1'-deoxyribulose-5'-phosphate  (cytosol)
   Genes: MEALZ_1482

Genes: MEALZ_0160, MEALZ_2296, MEALZ_3465, MEALZ_2498, MEALZ_1482